One subsystem of target_model_Cluster04_nrps (kaist-sbml/gem), a genome-scale metabolic model of an organism or community that the file does not name: 3 reactions and 11 genes.

reaction | equation | compartment | EC | gene rule | PMID
(R)-3-Hydroxybutanoate:NAD+ oxidoreductase | (R)-3-Hydroxybutanoate + NAD+ <=> NADH + Acetoacetate + H+ | cytoplasm | 1.1.1.30 | SAP1_RS07595 | -
Acetoacetyl-CoA:acetate CoA-transferase | CoA + Acetoacetate + ATP => AMP + Diphosphate + Acetoacetyl-CoA | cytoplasm | - | SAP1_RS23835 or SAP1_RS03320 or SAP1_RS35895 | -
isobutyryl-CoA mutase (irreversible) | Isobutyryl-CoA => Butanoyl-CoA | cytoplasm | - | (SAP1_RS17955 and SAP1_RS10110 and SAP1_RS10765 and SAP1_RS10760 and SAP1_RS15145 and SAP1_RS10110 and SAP1_RS17555 and SAP1_RS14775) or SAP1_RS17955 | -

Subsystem: Butanoate Metabolism